One subsystem of HepG2_ecModel_protConstrained (SysBioChalmers/EnzymeConstrained_humanModels), a genome-scale metabolic model of an organism or community that the file does not name: 95 reactions and 8 genes.
The model file names no subsystems; reactions are grouped by the subsystem or pathway that their identifiers have in BiGG, VMH, KEGG or MetaCyc, so a group may be only a fragment of its pathway.

1. HMR_7300
   (alpha-D-mannosyl)7-beta-D-mannosyl-diacetylchitobiosyl-L-asparagine, isoform B (protein) [endoplasmic reticulum] -> (alpha-D-mannosyl)7-beta-D-mannosyl-diacetylchitobiosyl-L-asparagine, isoform B (protein) [Golgi apparatus]

2. HMR_7307
   (alpha-D-mannosyl)8-beta-D-mannosyl-diacetylchitobiosyl-L-asparagine (protein) [endoplasmic reticulum] -> (alpha-D-mannosyl)8-beta-D-mannosyl-diacetylchitobiosyl-L-asparagine (protein) [Golgi apparatus]

3. HMR_1269
   10,11-dihydro-LTB4-CoA [cytosol] -> 10,11-dihydro-LTB4-CoA [endoplasmic reticulum]

4. HMR_4860
   inositol [cytosol] -> inositol [endoplasmic reticulum]

5. HMR_4894
   O2 [cytosol] -> O2 [endoplasmic reticulum]

6. HMR_4906
   ADP [endoplasmic reticulum] + ATP [cytosol] -> ADP [cytosol] + ATP [endoplasmic reticulum]

7. HMR_6386
   glucose-6-phosphate [cytosol] + Pi [endoplasmic reticulum] -> glucose-6-phosphate [endoplasmic reticulum] + Pi [cytosol]
   Genes: SLC37A4

8. HMR_6388
   Pi [endoplasmic reticulum] + PPi [cytosol] -> Pi [cytosol] + PPi [endoplasmic reticulum]

9. HMR_7272
   dolichyl-phosphate-D-mannose [cytosol] -> dolichyl-phosphate-D-mannose [endoplasmic reticulum]

10. HMR_7273
   G00006 [cytosol] -> G00006 [endoplasmic reticulum]

11. HMR_7789
   FADH2 [cytosol] -> FADH2 [endoplasmic reticulum]

12. (reversible)
   O2 [endoplasmic reticulum] -> O2 [cytosol]

13. (reversible)
   Pi [cytosol] + PPi [endoplasmic reticulum] -> Pi [endoplasmic reticulum] + PPi [cytosol]

14. HMR_1593
   7alpha,12alpha-dihydroxycholest-4-en-3-one [cytosol] -> 7alpha,12alpha-dihydroxycholest-4-en-3-one [endoplasmic reticulum]

15. (reversible)
   7alpha,12alpha-dihydroxycholest-4-en-3-one [endoplasmic reticulum] -> 7alpha,12alpha-dihydroxycholest-4-en-3-one [cytosol]

16. HMR_1695
   3alpha,7alpha-dihydroxy-5beta-cholestanate [cytosol] -> 3alpha,7alpha-dihydroxy-5beta-cholestanate [endoplasmic reticulum]

17. (reversible)
   3alpha,7alpha-dihydroxy-5beta-cholestanate [endoplasmic reticulum] -> 3alpha,7alpha-dihydroxy-5beta-cholestanate [cytosol]

18. HMR_1809
   5beta-cholestan-3alpha,7alpha,12alpha-triol [cytosol] -> 5beta-cholestan-3alpha,7alpha,12alpha-triol [endoplasmic reticulum]

19. (reversible)
   5beta-cholestan-3alpha,7alpha,12alpha-triol [endoplasmic reticulum] -> 5beta-cholestan-3alpha,7alpha,12alpha-triol [cytosol]

20. HMR_0461
   PC-LD pool [cytosol] -> PC-LD pool [endoplasmic reticulum]
   Genes: PCTP

21. (reversible)
   PC-LD pool [endoplasmic reticulum] -> PC-LD pool [cytosol]
   Genes: PCTP

22. HMR 0467
   PI pool [cytosol] -> PI pool [endoplasmic reticulum]

23. (reversible)
   PI pool [endoplasmic reticulum] -> PI pool [cytosol]

24. HMR_1035
   GSH [cytosol] -> GSH [endoplasmic reticulum]

25. (reversible)
   GSH [endoplasmic reticulum] -> GSH [cytosol]

26. HMR 1311
   prostaglandin H2 [cytosol] -> prostaglandin H2 [endoplasmic reticulum]

27. (reversible)
   prostaglandin H2 [endoplasmic reticulum] -> prostaglandin H2 [cytosol]

28. HMR_1672
   7alpha-hydroxycholest-4-en-3-one [cytosol] -> 7alpha-hydroxycholest-4-en-3-one [endoplasmic reticulum]

29. (reversible)
   7alpha-hydroxycholest-4-en-3-one [endoplasmic reticulum] -> 7alpha-hydroxycholest-4-en-3-one [cytosol]

30. HMR_2554
   leukotriene B5 [cytosol] -> leukotriene B5 [endoplasmic reticulum]

31. (reversible)
   leukotriene B5 [endoplasmic reticulum] -> leukotriene B5 [cytosol]

32. HMR_4765
   bilirubin [cytosol] -> bilirubin [endoplasmic reticulum]

33. (reversible)
   bilirubin [endoplasmic reticulum] -> bilirubin [cytosol]

34. HMR_4878
   UDP-glucose [cytosol] -> UDP-glucose [endoplasmic reticulum]

35. (reversible)
   UDP-glucose [endoplasmic reticulum] -> UDP-glucose [cytosol]

36. HMR_4880
   UDP-glucuronate [cytosol] + UMP [endoplasmic reticulum] -> UDP-glucuronate [endoplasmic reticulum] + UMP [cytosol]
   Genes: SLC35D1

37. (reversible)
   UDP-glucuronate [endoplasmic reticulum] + UMP [cytosol] -> UDP-glucuronate [cytosol] + UMP [endoplasmic reticulum]
   Genes: SLC35D1

38. HMR_4881
   UDP-N-acetylglucosamine [cytosol] + UMP [endoplasmic reticulum] -> UDP-N-acetylglucosamine [endoplasmic reticulum] + UMP [cytosol]
   Genes: SLC35D2

39. HMR 6385
   UDP-galactose [cytosol] + UMP [endoplasmic reticulum] -> UDP-galactose [endoplasmic reticulum] + UMP [cytosol]
   Genes: SLC35A2

40. HMR_4942
   formate [cytosol] -> formate [endoplasmic reticulum]
   Genes: SLC19A1

41. (reversible)
   formate [endoplasmic reticulum] -> formate [cytosol]
   Genes: SLC19A1

42. HMR_5027
   glucose [cytosol] -> glucose [endoplasmic reticulum]
   Genes: SLC2A1

43. (reversible)
   glucose [endoplasmic reticulum] -> glucose [cytosol]
   Genes: SLC2A1

44. HMR_6425
   alpha-tocotrienol [cytosol] -> alpha-tocotrienol [endoplasmic reticulum]

45. (reversible)
   alpha-tocotrienol [endoplasmic reticulum] -> alpha-tocotrienol [cytosol]

46. HMR_6440
   gamma-tocotrienol [cytosol] -> gamma-tocotrienol [endoplasmic reticulum]

47. (reversible)
   gamma-tocotrienol [endoplasmic reticulum] -> gamma-tocotrienol [cytosol]

48. HMR_6463
   gamma-tocopherol [cytosol] -> gamma-tocopherol [endoplasmic reticulum]

49. (reversible)
   gamma-tocopherol [endoplasmic reticulum] -> gamma-tocopherol [cytosol]

50. HMR_6475
   alpha-tocopherol [cytosol] -> alpha-tocopherol [endoplasmic reticulum]

51. (reversible)
   alpha-tocopherol [endoplasmic reticulum] -> alpha-tocopherol [cytosol]

52. HMR 6629
   retinol [cytosol] -> retinol [endoplasmic reticulum]

53. (reversible)
   retinol [endoplasmic reticulum] -> retinol [cytosol]

54. HMR_6797
   triiodothyronine [cytosol] -> triiodothyronine [endoplasmic reticulum]

55. (reversible)
   triiodothyronine [endoplasmic reticulum] -> triiodothyronine [cytosol]

56. HMR_7262
   dolichol [cytosol] -> dolichol [endoplasmic reticulum]

57. (reversible)
   dolichol [endoplasmic reticulum] -> dolichol [cytosol]

58. HMR_7649
   estradiol-17beta 3-glucuronide [cytosol] -> estradiol-17beta 3-glucuronide [endoplasmic reticulum]
   Genes: SLCO4A1

59. (reversible)
   estradiol-17beta 3-glucuronide [endoplasmic reticulum] -> estradiol-17beta 3-glucuronide [cytosol]
   Genes: SLCO4A1

60. HMR 7944
   estrone 3-sulfate [cytosol] -> estrone 3-sulfate [endoplasmic reticulum]

61. (reversible)
   estrone 3-sulfate [endoplasmic reticulum] -> estrone 3-sulfate [cytosol]

62. HMR 7947
   pregnenolone sulfate [cytosol] -> pregnenolone sulfate [endoplasmic reticulum]

63. (reversible)
   pregnenolone sulfate [endoplasmic reticulum] -> pregnenolone sulfate [cytosol]

64. HMR 7949
   cholesterol-sulfate [cytosol] -> cholesterol-sulfate [endoplasmic reticulum]

65. (reversible)
   cholesterol-sulfate [endoplasmic reticulum] -> cholesterol-sulfate [cytosol]

66. HMR_7963
   estrone-glucuronide [cytosol] -> estrone-glucuronide [endoplasmic reticulum]

67. (reversible)
   estrone-glucuronide [endoplasmic reticulum] -> estrone-glucuronide [cytosol]

68. HMR_7966
   androsterone-glucuronide [cytosol] -> androsterone-glucuronide [endoplasmic reticulum]

69. (reversible)
   androsterone-glucuronide [endoplasmic reticulum] -> androsterone-glucuronide [cytosol]

70. HMR_7981
   etiocholan-3alpha-ol-17-one 3-glucuronide [cytosol] -> etiocholan-3alpha-ol-17-one 3-glucuronide [endoplasmic reticulum]

71. (reversible)
   etiocholan-3alpha-ol-17-one 3-glucuronide [endoplasmic reticulum] -> etiocholan-3alpha-ol-17-one 3-glucuronide [cytosol]

72. HMR_7983
   estriol [cytosol] -> estriol [endoplasmic reticulum]

73. (reversible)
   estriol [endoplasmic reticulum] -> estriol [cytosol]

74. HMR_7985
   16-glucuronide-estriol [cytosol] -> 16-glucuronide-estriol [endoplasmic reticulum]

75. (reversible)
   16-glucuronide-estriol [endoplasmic reticulum] -> 16-glucuronide-estriol [cytosol]

76. HMR_7989
   5alpha-dihydrotestosterone-glucuronide [cytosol] -> 5alpha-dihydrotestosterone-glucuronide [endoplasmic reticulum]

77. (reversible)
   5alpha-dihydrotestosterone-glucuronide [endoplasmic reticulum] -> 5alpha-dihydrotestosterone-glucuronide [cytosol]

78. HMR_8058
   ebastine [cytosol] -> ebastine [endoplasmic reticulum]

79. (reversible)
   ebastine [endoplasmic reticulum] -> ebastine [cytosol]

80. HMR_8234
   sphingosine-1-phosphate [cytosol] -> sphingosine-1-phosphate [endoplasmic reticulum]

81. (reversible)
   sphingosine-1-phosphate [endoplasmic reticulum] -> sphingosine-1-phosphate [cytosol]

82. HMR_8239
   sphinganine-1-phosphate [cytosol] -> sphinganine-1-phosphate [endoplasmic reticulum]

83. (reversible)
   sphinganine-1-phosphate [endoplasmic reticulum] -> sphinganine-1-phosphate [cytosol]

84. HMR_8594
   androsterone [cytosol] -> androsterone [endoplasmic reticulum]

85. (reversible)
   androsterone [endoplasmic reticulum] -> androsterone [cytosol]

86. HMR_8851
   testosterone glucuronide [cytosol] -> testosterone glucuronide [endoplasmic reticulum]

87. (reversible)
   testosterone glucuronide [endoplasmic reticulum] -> testosterone glucuronide [cytosol]

88. HMR_8915
   leukotriene B4 [cytosol] -> leukotriene B4 [endoplasmic reticulum]

89. (reversible)
   leukotriene B4 [endoplasmic reticulum] -> leukotriene B4 [cytosol]

90. HMR 9177
   etiocholanolone [cytosol] -> etiocholanolone [endoplasmic reticulum]

91. (reversible)
   etiocholanolone [endoplasmic reticulum] -> etiocholanolone [cytosol]

92. HMR_9732
   glycophosphatidylinositol-(GPI)-anchored-protein-precursor [endoplasmic reticulum] -> glycophosphatidylinositol-(GPI)-anchored-protein-precursor [cytosol]

93. (reversible)
   glycophosphatidylinositol-(GPI)-anchored-protein-precursor [cytosol] -> glycophosphatidylinositol-(GPI)-anchored-protein-precursor [endoplasmic reticulum]

94. HMR 0020
   cholesterol-ester pool [cytosol] -> cholesterol-ester pool [endoplasmic reticulum]

95. (reversible)
   cholesterol-ester pool [endoplasmic reticulum] -> cholesterol-ester pool [cytosol]

Genes: PCTP, SLC35D1, SLC35D2, SLC19A1, SLC2A1, SLC35A2, SLC37A4, SLCO4A1

Subsystem: Transport, endoplasmic reticular